One subsystem of Gut microbiome atlas model msp_0019, a genome-scale metabolic model of Bacteroides faecis (metagenomic species pangenome msp_0019): 23 reactions.
The model file names no subsystems; reactions are grouped by the subsystem or pathway that their identifiers have in BiGG, VMH, KEGG or MetaCyc, so a group may be only a fragment of its pathway.

1. 2-Oxoglutaramate amidohydrolase, EC 3.5.1.3
   H2O + 2-Oxoglutaramate => NH3 + 2-Oxoglutarate  (cytosol)

2. L-glutamate:NAD+ oxidoreductase (transaminating), EC 1.4.1.14
   NADH + 2-Oxoglutarate + L-Glutamine + H+ => NAD + 2 L-Glutamate  (cytosol)

3. L-Glutamate:ammonia ligase (ADP-forming), EC 6.3.1.2
   ATP + NH3 + L-Glutamate => ADP + Phosphate + L-Glutamine + H+  (cytosol)

4. L-Glutamate:NADP+ oxidoreductase (transaminating), EC 1.4.1.13
   NADPH + 2-Oxoglutarate + L-Glutamine + H+ => NADP + 2 L-Glutamate  (cytosol)

5. L-Glutamate 1-carboxy-lyase, EC 4.1.1.15, 4.1.1.19
   L-Glutamate + H+ => CO2 + GABA  (cytosol)

6. 4-Aminobutanoate:2-oxoglutarate aminotransferase, EC 2.6.1.19
   2-Oxoglutarate + GABA <=> L-Glutamate + 4-Oxobutanoate  (cytosol)

7. L-Aspartate:2-oxoglutarate aminotransferase, EC 2.6.1.1
   2-Oxoglutarate + L-Aspartate <=> L-Glutamate + Oxaloacetate  (cytosol)

8. L-1-Pyrroline-5-carboxylate:NAD+ oxidoreductase, EC 1.5.1.12
   NADH + L-Glutamate + H+ => 2 H2O + NAD + 1-Pyrroline-5-carboxylate  (cytosol)

9. L-1-Pyrroline-5-carboxylate:NAD+ oxidoreductase, EC 1.5.1.12
   NADPH + L-Glutamate + H+ => 2 H2O + NADP + 1-Pyrroline-5-carboxylate  (cytosol)

10. L-Glutamine amidohydrolase, EC 3.5.1.2, 3.5.1.38, 6.3.5.5
   H2O + L-Glutamine => NH3 + L-Glutamate  (cytosol)

11. L-aspartate:L-glutamine amido-ligase (AMP-forming), EC 6.3.5.4
   H2O + ATP + L-Aspartate + L-Glutamine => PPi + AMP + L-Glutamate + L-Asparagine  (cytosol)

12. L-Asparagine amidohydrolase, EC 3.5.1.1, 3.5.1.38
   H2O + L-Asparagine => NH3 + L-Aspartate  (cytosol)

13. L-Aspartic acid:oxygen oxidoreductase (deaminating), EC 1.4.3.2, 1.4.3.16
   H2O + O2 + L-Aspartate => NH3 + H2O2 + Oxaloacetate  (cytosol)

14. L-Aspartate 4-carboxy-lyase, EC 4.1.1.12
   L-Aspartate + H+ => CO2 + L-Alanine  (cytosol)

15. L-Aspartate:ammonia ligase (AMP-forming), EC 6.3.1.1
   ATP + NH3 + L-Aspartate => PPi + AMP + L-Asparagine  (cytosol)

16. L-Aspartate ammonia-lyase, EC 3.5.1.38, 4.3.1.1
   L-Aspartate => NH3 + Fumarate  (cytosol)

17. L-Aspartate racemase, EC 5.1.1.13
   L-Aspartate <=> D-Aspartate  (cytosol)

18. L-Citrulline:L-aspartate ligase (AMP-forming), EC 6.3.4.5
   ATP + L-Aspartate + Citrulline <=> PPi + AMP + L-Argininosuccinate  (cytosol)

19. N-(L-Argininosuccinate) arginie-lyase, EC 4.3.2.1
   L-Argininosuccinate => L-Arginine + Fumarate  (cytosol)

20. L-Glutamine:D-fructose-6-phosphate aminotransferase (hexose, EC 2.6.1.16
   L-Glutamine + D-fructose-6-phosphate => L-Glutamate + D-Glucosamine phosphate  (cytosol)

21. L-Glutamate:NADP+ oxidoreductase (deaminating), EC 1.4.1.3, 1.4.1.4
   NADPH + NH3 + 2-Oxoglutarate + H+ => H2O + NADP + L-Glutamate  (cytosol)

22. 2-Oxosuccinamate amidohydrolase, EC 3.5.1.3
   H2O + 2-Oxosuccinamate => NH3 + Oxaloacetate  (cytosol)

23. L-Alanine:NAD+ oxidoreductase (deaminating), EC 1.4.1.1
   NADH + NH3 + Pyruvate + H+ => H2O + NAD + L-Alanine  (cytosol)

Subsystem: Alanine, aspartate and glutamate metabolism